v4.1.2 (Halion1/dFBA-Y.lipo), a genome-scale metabolic model of Yarrowia lipolytica: subsystems with one or two reactions

Cell cycle - yeast
1. acid phosphatase (secreted), EC 3.1.3.2
   H2O + FMN -> phosphate + riboflavin  (extracellular)
   Genes: YALI0C06930g
   Evidence: PMID 13405892
   Note: Reaction curated in iYali4.0

Atrazine degradation
1. urea carboxylase, EC 3.5.1.54, 6.3.4.6
   ATP + bicarbonate + urea -> ADP + H+ + phosphate + urea-1-carboxylic acid  (cytoplasm)
   Genes: YALI0B14619g or YALI0E07271g or YALI0E35156g
2. allophanate hydrolase, EC 3.5.1.54, 6.3.4.6
   3 H+ + H2O + urea-1-carboxylic acid -> 2 ammonium + 2 CO2  (cytoplasm)
   Genes: YALI0B14619g or YALI0E07271g or YALI0E35156g

Other types of O-glycan biosynthesis
1. alpha 1,2-mannosyltransferase, EC 2.4.1.-
   beta-D-mannosyldiacetylchitobiosyldiphosphodolichol + GDP-alpha-D-mannose -> alpha-D-mannosyl-beta-D-mannosyldiacetylchitobiosyldiphosphodolichol + GDP + H+  (Golgi)
   Genes: YALI0A06589g or YALI0B01672g or YALI0E01892g or YALI0F25817g
   Evidence: PMID 14752117, 21623372, 8631921, 9020857
2. dolichyl-phosphate-mannose--protein mannosyltransferase, EC 2.4.1.109
   dolichyl D-mannosyl phosphate -> dolichyl phosphate + H+ + mannan  (endoplasmic reticulum)
   Genes: YALI0E09493g or (YALI0C23969g and YALI0D07370g)
   Note: Reaction included due to orthology and bidirectional BLAST with S. cerevisiae gene, added by getModelFromHomology, manual curated grRules

Various types of N-glycan biosynthesis
1. alpha 1,2-mannosyltransferase, EC 2.4.1.-
   beta-D-mannosyldiacetylchitobiosyldiphosphodolichol + GDP-alpha-D-mannose -> alpha-D-mannosyl-beta-D-mannosyldiacetylchitobiosyldiphosphodolichol + GDP + H+  (Golgi)
   Genes: YALI0A06589g or YALI0B01672g or YALI0E01892g or YALI0F25817g
   Evidence: PMID 14752117, 21623372, 8631921, 9020857
2. beta-1,4 mannosyltransferase, EC 2.4.1.142
   GDP-alpha-D-mannose + N,N'-diacetylchitobiosyldiphosphodolichol -> beta-D-mannosyldiacetylchitobiosyldiphosphodolichol + GDP  (cytoplasm)
   Genes: YALI0E34133g
   Evidence: PMID 6368538
   Note: Reaction included due to orthology with S. cerevisiae gene, added by getModelFromHomology

Phosphonate and phosphinate metabolism
1. choline phosphate cytididyltransferase, EC 2.7.7.15
   choline phosphate + CTP + H+ -> CDP-choline + diphosphate  (cytoplasm)
   Genes: YALI0D18271g
   Note: Reaction included due to orthology and bidirectional BLAST with S. cerevisiae gene, added by getModelFromHomology
2. phosphoethanolamine cytidyltransferase, EC 2.7.7.14
   CTP + H+ + O-phosphoethanolamine -> CDP-ethanolamine + diphosphate  (cytoplasm)
   Genes: YALI0C06303g
   Note: Reaction included due to orthology with S. cerevisiae gene, added by getModelFromHomology

Mannose type O-glycan biosynthesis
1. dolichyl-phosphate-mannose--protein mannosyltransferase, EC 2.4.1.109
   dolichyl D-mannosyl phosphate -> dolichyl phosphate + H+ + mannan  (endoplasmic reticulum)
   Genes: YALI0E09493g or (YALI0C23969g and YALI0D07370g)
   Note: Reaction included due to orthology and bidirectional BLAST with S. cerevisiae gene, added by getModelFromHomology, manual curated grRules

Carbapenem biosynthesis
1. glutamate 5-kinase, EC 2.7.2.11
   ATP + L-glutamate -> ADP + L-gamma-glutamyl phosphate  (cytoplasm)
   Genes: YALI0A19206g
   Note: Reaction included due to orthology and bidirectional BLAST with S. cerevisiae gene, added by getModelFromHomology
2. glutamate-5-semialdehyde dehydrogenase, EC 1.2.1.41
   H+ + L-gamma-glutamyl phosphate + NADPH -> L-glutamic 5-semialdehyde + NADP(+) + phosphate  (cytoplasm)
   Genes: YALI0E30481g
   Note: Reaction included due to orthology and bidirectional BLAST with S. cerevisiae gene, added by getModelFromHomology

Sulfur relay system
1. hydrogen peroxide reductase (thioredoxin), EC 1.11.1.15
   hydrogen peroxide + TRX1 -> 2 H2O + TRX1 disulphide  (peroxisome)
   Genes: YALI0E31647g and YALI0E25091g
   Evidence: PMID 14640681
   Note: Reaction included due to orthology and bidirectional BLAST with S. cerevisiae gene, added by getModelFromHomology, manual curated grRules

Phagosome
1. V-ATPase, Golgi, EC 3.1.-.-, 3.6.3.14
   ATP [cytoplasm] + H+ [cytoplasm] + H2O [cytoplasm] -> ADP [cytoplasm] + 2 H+ [Golgi] + phosphate [cytoplasm]
   Genes: YALI0E27346g and YALI0A09900g and YALI0F24475g and YALI0D00583g and YALI0E16192g and YALI0F09405g and YALI0E11355g and YALI0A11143g and YALI0F16181g and YALI0E09933g and YALI0F15631g and YALI0E31471g and YALI0E08617g
   Evidence: PMID 11278748, 11836511
2. V-ATPase, vacuole, EC 3.1.-.-, 3.6.3.14
   ATP [cytoplasm] + H+ [cytoplasm] + H2O [cytoplasm] -> ADP [cytoplasm] + 2 H+ [vacuole] + phosphate [cytoplasm]
   Genes: YALI0E27346g and YALI0A09900g and YALI0F24475g and YALI0D00583g and YALI0E16192g and YALI0F09405g and YALI0E11355g and YALI0A11143g and YALI0F16181g and YALI0E09933g and YALI0F15631g and YALI0E31471g and YALI0E08617g
   Evidence: PMID 11278748, 11836511

AGE-RAGE signaling pathway in diabetic complications
1. PI 4,5-P2 phospholipase C, EC 3.1.4.11
   H2O + 1-phosphatidyl-1D-myo-inositol 4,5-bisphosphate -> H+ + 1D-myo-inositol 1,4,5-trisphosphate + diglyceride  (cytoplasm)
   Genes: YALI0C04180g
   Evidence: PMID 17382260
   Note: Reaction included due to bidirectional BLAST with S. cerevisiae gene, collapsed lipid metabolism
2. PI 4,5-P2 phospholipase C, EC 3.1.4.11
   H2O + 1-phosphatidyl-1D-myo-inositol 4,5-bisphosphate -> 1D-myo-inositol 1,4,5-trisphosphate + H+ + diglyceride  (nucleus)
   Genes: YALI0C04180g
   Evidence: PMID 17382260
   Note: Reaction included due to bidirectional BLAST with S. cerevisiae gene, collapsed lipid metabolism

Transport, envelope
1. 1-phosphatidyl-1D-myo-inositol 4,5-bisphosphate transport, cell envelope-cytoplasm
   1-phosphatidyl-1D-myo-inositol 4,5-bisphosphate [cell envelope] <-> 1-phosphatidyl-1D-myo-inositol 4,5-bisphosphate [cytoplasm]
   Note: Collapsed lipid metabolism
2. 1-phosphatidyl-1D-myo-inositol 4-phosphate transport, cell envelope-cytoplasm
   1-phosphatidyl-1D-myo-inositol 4-phosphate [cell envelope] <-> 1-phosphatidyl-1D-myo-inositol 4-phosphate [cytoplasm]
   Note: Collapsed lipid metabolism

Transport, nucleus
1. 1-phosphatidyl-1D-myo-inositol 4,5-bisphosphate transport, nucleus-cytoplasm
   1-phosphatidyl-1D-myo-inositol 4,5-bisphosphate [nucleus] <-> 1-phosphatidyl-1D-myo-inositol 4,5-bisphosphate [cytoplasm]
   Note: Collapsed lipid metabolism
2. diglyceride transport, nucleus-cytoplasm
   diglyceride [nucleus] <-> diglyceride [cytoplasm]
   Note: Collapsed lipid metabolism

Transport, vacuolar membrane
1. 1-phosphatidyl-1D-myo-inositol 3,5-bisphosphate transport, vacuolar membrane-cytoplasm
   1-phosphatidyl-1D-myo-inositol 3,5-bisphosphate [vacuolar membrane] <-> 1-phosphatidyl-1D-myo-inositol 3,5-bisphosphate [cytoplasm]
   Note: Collapsed lipid metabolism

Transport, mitochondrial membrane
1. diglyceride transport, mitochondrial membrane-cytoplasm
   diglyceride [mitochondrial membrane] <-> diglyceride [cytoplasm]
   Note: Collapsed lipid metabolism
2. linoleoyl-CoA transport, cytoplasm-mitochondrial membrane
   linoleoyl-CoA [cytoplasm] <-> linoleoyl-CoA [mitochondrial membrane]
   Note: Manual curation from iYali4

Transport, ER membrane to nucleus
1. 1-phosphatidyl-1D-myo-inositol transport, ER membrane-nucleus
   1-phosphatidyl-1D-myo-inositol [endoplasmic reticulum membrane] <-> 1-phosphatidyl-1D-myo-inositol [nucleus]
   Note: Collapsed lipid metabolism

Transport, peroxisome
1. fatty acyl-CoA transport via ABC system (C18:2)
   ATP [cytoplasm] + H2O [cytoplasm] + linoleoyl-CoA [cytoplasm] -> ADP [cytoplasm] + H+ [cytoplasm] + phosphate [cytoplasm] + linoleoyl-CoA [peroxisome]
   Genes: YALI0D04246g and YALI0A06655g
   Note: Manual curation from iYali4
2. octadecenoate (n-C18:1) transport, cytoplasm-peroxisome
   linoleate [cytoplasm] <-> linoleate [peroxisome]
   Genes: YALI0C04092g
   Note: Manual curation from iYali4

Transport, mitochondrion
1. Leucine transport
   L-leucine [mitochondrion] -> L-leucine [cytoplasm]
   Note: Manual curation from iYali4